One subsystem of sboModelWorkspacePreProteins (franciscozorrilla/Chalmers-iGEM2018), a genome-scale metabolic model of an organism or community that the file does not name: 22 reactions and 15 genes.

reaction | equation | compartment | EC | gene rule | PMID
2-oxo-4-methyl-3-carboxypentanoate decarboxylation | (2S)-2-isopropyl-3-oxosuccinate + H+ -> 4-methyl-2-oxopentanoate + CO2 | mitochondrion | 2.6.1.42 | KQC42840.1 or KQC43370.1 | -
leucine transaminase | 2-oxoglutarate + L-leucine <-> 4-methyl-2-oxopentanoate + L-glutamate | mitochondrion | 2.6.1.42 | KQC42840.1 or KQC43370.1 | -
isoleucine transaminase | 2-oxoglutarate + L-isoleucine <-> (S)-3-methyl-2-oxopentanoate + L-glutamate | mitochondrion | 2.6.1.42 | KQC42840.1 or KQC43370.1 | -
valine transaminase, mitochondiral | 2-oxoglutarate + L-valine <-> 3-methyl-2-oxobutanoate + L-glutamate | mitochondrion | 2.6.1.42 | KQC42840.1 or KQC43370.1 | -
2-isopropylmalate synthase | 3-methyl-2-oxobutanoate + acetyl-CoA + H2O -> 2-isopropylmalate + CoA + H+ | mitochondrion | 2.3.3.13 | KQC41047.1 or KQC41447.1 | -
3-isopropylmalate dehydratase | (2R,3S)-3-isopropylmalate <-> 2-isopropylmaleic acid + H2O | cytoplasm | 4.2.1.33 | KQC43886.1 | -
2-isopropylmalate hydratase | 2-isopropylmaleic acid + H2O <-> 2-isopropylmalate | cytoplasm | 4.2.1.33 | KQC43886.1 | -
3-isopropylmalate dehydrogenase | (2R,3S)-3-isopropylmalate + NAD -> (2S)-2-isopropyl-3-oxosuccinate + H+ + NADH | cytoplasm | 1.1.1.85 | KQC45281.1 or KQC45797.1 | -
2-oxo-4-methyl-3-carboxypentanoate decarboxylation | (2S)-2-isopropyl-3-oxosuccinate + H+ -> 4-methyl-2-oxopentanoate + CO2 | cytoplasm | 2.6.1.42 | KQC42840.1 or KQC43370.1 | -
leucine transaminase | 2-oxoglutarate + L-leucine <-> 4-methyl-2-oxopentanoate + L-glutamate | cytoplasm | 2.6.1.42 | KQC42840.1 or KQC43370.1 | -
isoleucine transaminase | 2-oxoglutarate + L-isoleucine <-> (S)-3-methyl-2-oxopentanoate + L-glutamate | cytoplasm | 2.6.1.42 | KQC42840.1 or KQC43370.1 | -
valine transaminase | 2-oxoglutarate + L-valine <-> 3-methyl-2-oxobutanoate + L-glutamate | cytoplasm | 2.6.1.42 | KQC42840.1 or KQC43370.1 | -
2-isopropylmalate synthase | 3-methyl-2-oxobutanoate + acetyl-CoA + H2O -> 2-isopropylmalate + CoA + H+ | cytoplasm | 2.3.3.13 | KQC41047.1 or KQC41447.1 | -
acetolactate synthase | H+ + 2 pyruvate -> 2-acetyllactic acid + CO2 | mitochondrion | 2.2.1.6 | KQC41862.1 or (KQC45275.1 and KQC41862.1) | -
acetohydroxy acid isomeroreductase | 2-acetyllactic acid + H+ + NADPH -> (R)-2,3-dihydroxy-3-methylbutanoate + NADP(+) | mitochondrion | 1.1.1.86 | KQC42433.1 | -
dihydroxy-acid dehydratase (2,3-dihydroxy-3-methylbutanoate) | (R)-2,3-dihydroxy-3-methylbutanoate -> 3-methyl-2-oxobutanoate + H2O | mitochondrion | 4.2.1.9 | KQC42958.1 | -
L-serine deaminase | L-serine -> ammonium + pyruvate | cytoplasm | 4.3.1.17, 4.3.1.19 | KQC43360.1 or KQC45318.1 | -
L-threonine deaminase | L-threonine -> 2-oxobutanoate + ammonium | cytoplasm | 4.3.1.17, 4.3.1.19 | KQC43360.1 or KQC45318.1 | -
L-threonine deaminase | L-threonine -> 2-oxobutanoate + ammonium | mitochondrion | 4.3.1.19 | KQC42822.1 or KQC44400.1 | -
2-aceto-2-hydroxybutanoate synthase | 2-oxobutanoate + H+ + pyruvate -> (S)-2-acetyl-2-hydroxybutanoate + CO2 | mitochondrion | 2.2.1.6 | KQC41862.1 or (KQC45275.1 and KQC41862.1) | -
ketol-acid reductoisomerase (2-aceto-2-hydroxybutanoate) | (S)-2-acetyl-2-hydroxybutanoate + H+ + NADPH -> (2R,3R)-2,3-dihydroxy-3-methylpentanoate + NADP(+) | mitochondrion | 1.1.1.86 | KQC42433.1 | -
dihydroxy-acid dehydratase (2,3-dihydroxy-3-methylpentanoate) | (2R,3R)-2,3-dihydroxy-3-methylpentanoate -> (S)-3-methyl-2-oxopentanoate + H2O | mitochondrion | 4.2.1.9 | KQC42958.1 | -

Genes: KQC41862.1, KQC45275.1, KQC43886.1, KQC41047.1, KQC41447.1, KQC42840.1, KQC43370.1, KQC45281.1, KQC45797.1, KQC42433.1, KQC42958.1, KQC43360.1, KQC45318.1, KQC42822.1, KQC44400.1

Subsystem: Valine, leucine and isoleucine biosynthesis